Cardiolipin Biosynthesis CL(i-13:0/a-17:0/i-16:0/i-24:0) (SMP0056107, PW057025)

Organism: Homo sapiens
Category: Disease

Summary
Cardiolipin (CL) is an important component of the inner mitochondrial membrane where it constitutes about 20% of the total lipid composition. It is essential for the optimal function of numerous enzymes that are involved in mitochondrial energy metabolism. (Wikipedia) Cardiolipin biosynthesis occurs mainly in the mitochondria, but there also exists an alternative synthesis route for CDP-diacylglycerol that takes place in the endoplasmic reticulum. This second route may supplement this pathway. All membrane-localized enzymes are coloured dark green in the image. First, dihydroxyacetone phosphate (or glycerone phosphate) from glycolysis is used by the cytosolic enzyme glycerol-3-phosphate dehydrogenase [NAD(+)] to synthesize sn-glycerol 3-phosphate. Second, the mitochondrial outer membrane enzyme glycerol-3-phosphate acyltransferase esterifies an acyl-group to the sn-1 position of sn-glycerol 3-phosphate to form 1-acyl-sn-glycerol 3-phosphate (lysophosphatidic acid or LPA). Third, the enzyme 1-acyl-sn-glycerol-3-phosphate acyltransferase converts LPA into phosphatidic acid (PA or 1,2-diacyl-sn-glycerol 3-phosphate) by esterifying an acyl-group to the sn-2 position of the glycerol backbone. PA is then transferred to the inner mitochondrial membrane to continue cardiolipin synthesis. Fourth, magnesium-dependent phosphatidate cytidylyltransferase catalyzes the conversion of PA into CDP-diacylglycerol. Fifth, CDP-diacylglycerol--glycerol-3-phosphate 3-phosphatidyltransferase synthesizes phosphatidylglycerophosphate (PGP). Sixth, phosphatidylglycerophosphatase and protein-tyrosine phosphatase dephosphorylates PGP to form phosphatidylglycerol (PG). Last, cardiolipin synthase catalyzes the synthesis of cardiolipin by transferring a phosphatidyl group from a second CDP-diacylglycerol to PG. It requires a divalent metal cation cofactor. Newly synthesized cardiolipins undergo remodeling, a process carried out by the enzyme tafazzin. A mutated tafazzin gene disrupts this post-synthetic remodeling and causes Barth syndrome (BTHS), an X-linked human disease (PMID: 16973164). BTHS patients seem to lack acyl specificity and consequently, many potential cardiolipin species can exist (PMID: 16226238).

Steps
1. NADH + Dihydroxyacetone phosphate + Hydrogen Ion => NAD + Glycerol 3-phosphate; catalysed by Glycerol-3-phosphate dehydrogenase [NAD(+)], cytoplasmic (GPD1)
2. Isotridecanoyl-CoA + Glycerol 3-phosphate => Coenzyme A + LPA(i-13:0/0:0); catalysed by Glycerol-3-phosphate acyltransferase 1, mitochondrial (GPAM)
3. Anteisoheptadecanoyl-CoA + LPA(i-13:0/0:0) => Coenzyme A + PA(i-13:0/a-17:0); catalysed by 1-acyl-sn-glycerol-3-phosphate acyltransferase epsilon (AGPAT5)
4. Cytidine triphosphate + PA(i-13:0/a-17:0) => CDP-DG(i-13:0/a-17:0) + Pyrophosphate; catalysed by Phosphatidate cytidylyltransferase 2 (CDS2); EC 2.7.7.41
5. CDP-DG(i-13:0/a-17:0) + Glycerol 3-phosphate => Cytidine monophosphate + PGP(i-13:0/a-17:0); catalysed by CDP-diacylglycerol--glycerol-3-phosphate 3-phosphatidyltransferase, mitochondrial (PGS1); EC 2.7.8.5
6. Water + PGP(i-13:0/a-17:0) => PG(i-13:0/a-17:0) + Phosphate; catalysed by Phosphatidylglycerophosphatase and protein-tyrosine phosphatase 1 (PTPMT1)
7. CDP-DG(i-16:0/i-24:0) + PG(i-13:0/a-17:0) => Cytidine monophosphate + CL(i-13:0/a-17:0/i-16:0/i-24:0); catalysed by Cardiolipin synthase (CRLS1)

Linked pathways
Glycolysis via Dihydroxyacetone phosphate

Proteins
Phosphatidate cytidylyltransferase 2 (CDS2, O95674); Cardiolipin synthase (CRLS1, Q9UJA2); CDP-diacylglycerol--glycerol-3-phosphate 3-phosphatidyltransferase, mitochondrial (PGS1, Q32NB8); Glycerol-3-phosphate acyltransferase 1, mitochondrial (GPAM, Q9HCL2); Glycerol-3-phosphate dehydrogenase [NAD(+)], cytoplasmic (GPD1, P21695); Phosphatidylglycerophosphatase and protein-tyrosine phosphatase 1 (PTPMT1, Q8WUK0); 1-acyl-sn-glycerol-3-phosphate acyltransferase epsilon (AGPAT5, Q9NUQ2)

Metabolites
Anteisoheptadecanoyl-CoA; CDP-DG(i-13:0/a-17:0); CDP-DG(i-16:0/i-24:0); CL(i-13:0/a-17:0/i-16:0/i-24:0); Coenzyme A; Cytidine monophosphate; Cytidine triphosphate; Dihydroxyacetone phosphate; Glycerol 3-phosphate; Hydrogen Ion; Isotridecanoyl-CoA; LPA(i-13:0/0:0); NAD; NADH; PA(i-13:0/a-17:0); PG(i-13:0/a-17:0); PGP(i-13:0/a-17:0); Phosphate; Pyrophosphate; Water

References
PMID 16678169, PMID 21173190, PMID 22409430, PMID 18238778, PMID 16460752, PMID 24549054, PMID 7772607, PMID 14702039, PMID 17974005